ST32111_grampos_2022gapclosed (jeremymchacon/comets_protocols): Membrane bioenergetics
Organism: an organism or community that the file does not name
4 reactions and 4 genes.
The model file names no subsystems; reactions are grouped by the subsystem or pathway that their identifiers have in BiGG, VMH, KEGG or MetaCyc, so a group may be only a fragment of its pathway.

reaction | equation | compartment | EC | gene rule | PMID
FMN reductase  NADPH dependent | FMN + H+ + NADPH → NADP+ + Flavin mononucleotide reduced | cytosol | - | - | -
Menaquinol oxidase  71 protons | 2 H+ [cytosol] + 0.5 O2 [cytosol] + Menaquinol 7 [cytosol] → H2O [cytosol] + 2 H+ [extracellular space] + Menaquinone 7 [cytosol] | several | - | G_ST2785556454 and ST2785556455 | -
NADH dehydrogenase  Menaquinone 7  no proton | H+ + NADH + Menaquinone 7 → NAD+ + Menaquinol 7 | cytosol | - | ST2785557068 | -
Nitrate reductase | 2 H+ [cytosol] + Nitrate [cytosol] + Menaquinol 7 [cytosol] → H2O [cytosol] + Nitrite [cytosol] + 2 H+ [extracellular space] + Menaquinone 7 [cytosol] | several | - | ST2785557588 | -

Genes: G_ST2785556454, ST2785556455, ST2785557068, ST2785557588